One subsystem of Bacillus_sp._bc15_proteins_newids (pranjan77/syncom_tests), a genome-scale metabolic model of Bacillus sp. bc15: 11 reactions and 5 genes.
The model file names no subsystems; reactions are grouped by the subsystem or pathway that their identifiers have in BiGG, VMH, KEGG or MetaCyc, so a group may be only a fragment of its pathway.

1. Alpha amylase, EC 3.2.1.1
   Starch -> Dextrin  (extracellular space)

2. Arabinose reductase, EC 1.1.1.2, 1.1.1.21
   L-Arabinose + H+ + Nicotinamide adenine dinucleotide phosphate - reduced <-> L Arabinitol + Nicotinamide adenine dinucleotide phosphate  (cytosol)
   Genes: Bacillus_sp__bc15_BUA87_RS22725 or Bacillus_sp__bc15_BUA87_RS26910

3. Beta glucosidase  cellobiose, EC 3.2.1.21, 3.2.1.74
   Cellobiose + H2O -> 2 D-Glucose  (extracellular space)
   Genes: Bacillus_sp__bc15_BUA87_RS19410

4. Beta glucosidase  methyl alpha D glucoside, EC 3.2.1.21
   H2O + Alpha Methyl D glucoside -> D-Glucose + Methanol  (extracellular space)

5. Beta glucosidase, EC 3.2.1.21
   H2O + Beta Methylglucoside -> D-Glucose + Methanol  (extracellular space)

6. Galactarate dehydratase, EC 4.2.1.42
   D Galactarate -> 5 Dehydro 4 deoxy D glucarate + H2O  (cytosol)

7. 5 dehydro 4 deoxyglucarate aldolase, EC 4.1.2.20
   5 Dehydro 4 deoxy D glucarate -> 2 Hydroxy 3 oxopropanoate + Pyruvate  (cytosol)

8. 2 hydroxy 3 oxopropionate reductase  NAD, EC 1.1.1.60
   (R)-Glycerate + Nicotinamide adenine dinucleotide <-> 2 Hydroxy 3 oxopropanoate + H+ + Nicotinamide adenine dinucleotide - reduced  (cytosol)
   Genes: Bacillus_sp__bc15_BUA87_RS17255

9. Alpha N arabinofuranosidase
   Alpha L Arabinan + 3 H2O -> 3 L-Arabinose  (extracellular space)

10. B phosphoglucomutase, EC 5.4.2.6
   Beta D glucose 6 phosphate <-> Beta D Glucose 1 phosphate  (cytosol)

11. Salicin 6 phosphate glucohydrolase, EC 3.2.1.86
   H2O + Salicin 6-phosphate -> 2 Hydroxymethyl phenol + D-Glucose 6-phosphate  (cytosol)
   Genes: Bacillus_sp__bc15_BUA87_RS14005

Subsystem: Carbohydrates and related molecules